Path2Models BMID000000140747: Fatty acid biosynthesis
Organism: Geobacter lovleyi (strain ATCC BAA-1151 / DSM 17278 / SZ)
44 reactions and 19 genes.
The model assigns no subsystems; reactions are grouped by the KEGG pathway of their KEGG reaction, so a group may be only a fragment of its pathway. Arrows are two-way because the pipeline did not curate directions.

- H(+) + NADH(2-) + (2E)-Octadecenoyl-[acp] <=> Octadecanoyl-[acyl-carrier protein] + NAD(+) in the intracellular. R07765 (EC 1.3.1.93), encoded by Glov_2912 or Glov_3422.
- H(+) + NADH(2-) + trans-Hexadec-2-enoyl-[acp] <=> NAD(+) + palmitoyl-[acyl-carrier protein] in the intracellular. Hexadecanoyl-[acyl-carrier protein]:malonyl-CoA C-acyltransferase(decarboxylating, oxoacyl- and enoyl-reducing) (EC 1.3.1.9, 2.3.1.86), encoded by Glov_2912 or Glov_3422.
- CO(2) + 3-Oxostearoyl-[acp] + holo-[acyl-carrier protein] <=> carboxyacetyl-[acyl-carrier protein] + palmitoyl-[acyl-carrier protein] in the intracellular. R07762 (EC 2.3.1.179, 2.3.1.199, 2.3.1.41), encoded by Glov_1934 or Glov_2193.
- H(+) + trans-Hexadec-2-enoyl-[acp] + NADPH <=> NADP(+) + palmitoyl-[acyl-carrier protein] in the intracellular. Hexadecanoyl-[acyl-carrier protein:malonyl-CoA C-acyltransferase(decarboxylating, oxoacyl- and enoyl-reducing and thioester-hydrolysing) (EC 1.3.1.10, 2.3.1.85), encoded by Glov_2912 or Glov_3422.
- H(+) + 3-Oxostearoyl-[acp] + NADPH <=> 3-Hydroxyoctadecanoyl-[acp] + NADP(+) in the intracellular. R07763 (EC 1.1.1.100), encoded by Glov_1936 or Glov_2194.
- H2O + (2E)-Octadecenoyl-[acp] <=> 3-Hydroxyoctadecanoyl-[acp] in the intracellular. R07764 (EC 4.2.1.134), encoded by Glov_0763 or Glov_1937 or Glov_2191.
- H(+) + 3-oxopalmitoyl-[acyl-carrier protein] + NADPH <=> (3R)-3-Hydroxypalmitoyl-[acyl-carrier protein] + NADP(+) in the intracellular. (3R)-3-Hydroxypalmitoyl-[acyl-carrier-protein]:NADP+ oxidoreductase (EC 1.1.1.100, 2.3.1.85, 2.3.1.86), encoded by Glov_1936 or Glov_2194.
- H2O + trans-Hexadec-2-enoyl-[acp] <=> (3R)-3-Hydroxypalmitoyl-[acyl-carrier protein] in the intracellular. (3R)-3-Hydroxypalmitoyl-[acyl-carrier-protein] hydro-lyase (EC 2.3.1.85, 2.3.1.86, 4.2.1.59, 4.2.1.61), encoded by Glov_0763 or Glov_1937 or Glov_2191.
- H(+) + 3-Oxotetradecanoyl-[acp] + NADPH <=> (3R)-3-Hydroxytetradecanoyl-[acyl-carrier protein] + NADP(+) in the intracellular. (3R)-3-Hydroxytetradecanoyl-[acyl-carrier-protein]:NADP+ oxidoreductase (EC 1.1.1.100, 2.3.1.85, 2.3.1.86), encoded by Glov_1936 or Glov_2194.
- H2O + trans-Tetradec-2-enoyl-[acp] <=> (3R)-3-Hydroxytetradecanoyl-[acyl-carrier protein] in the intracellular. (3R)-3-Hydroxypalmitoyl-[acyl-carrier-protein] hydro-lyase (EC 2.3.1.85, 2.3.1.86, 4.2.1.59, 4.2.1.61), encoded by Glov_0763 or Glov_1937 or Glov_2191.
- H(+) + 3-Oxododecanoyl-[acp] + NADPH <=> (R)-3-Hydroxydodecanoyl-[acp] + NADP(+) in the intracellular. (3R)-3-Hydroxydodecanoyl-[acyl-carrier-protein]:NADP+ oxidoreductase (EC 1.1.1.100, 2.3.1.85, 2.3.1.86), encoded by Glov_1936 or Glov_2194.
- H2O + trans-Dodec-2-enoyl-[acp] <=> (R)-3-Hydroxydodecanoyl-[acp] in the intracellular. (3R)-3-Hydroxybutanoyl-[acyl-carrier-protein] hydro-lyase (EC 2.3.1.85, 2.3.1.86, 4.2.1.58, 4.2.1.59, 4.2.1.60, 4.2.1.61), encoded by Glov_0763 or Glov_1937 or Glov_2191.
- H(+) + 3-Oxodecanoyl-[acp] + NADPH <=> (3R)-3-Hydroxydecanoyl-[acyl-carrier protein] + NADP(+) in the intracellular. (3R)-3-Hydroxydecanoyl-[acyl-carrier-protein]:NADP+ oxidoreductase (EC 1.1.1.100, 2.3.1.85, 2.3.1.86), encoded by Glov_1936 or Glov_2194.
- H2O + trans-Dec-2-enoyl-[acp] <=> (3R)-3-Hydroxydecanoyl-[acyl-carrier protein] in the intracellular. (3R)-3-Hydroxybutanoyl-[acyl-carrier-protein] hydro-lyase (EC 2.3.1.85, 2.3.1.86, 4.2.1.58, 4.2.1.59, 4.2.1.60, 4.2.1.61), encoded by Glov_0763 or Glov_1937 or Glov_2191.
- H(+) + 3-Oxooctanoyl-[acp] + NADPH <=> (3R)-3-Hydroxyoctanoyl-[acyl-carrier protein] + NADP(+) in the intracellular. (3R)-3-Hydroxyoctanoyl-[acyl-carrier-protein]:NADP+ oxidoreductase (EC 1.1.1.100, 2.3.1.85, 2.3.1.86), encoded by Glov_1936 or Glov_2194.
- H2O + trans-Oct-2-enoyl-[acp] <=> (3R)-3-Hydroxyoctanoyl-[acyl-carrier protein] in the intracellular. (3R)-3-Hydroxybutanoyl-[acyl-carrier-protein] hydro-lyase (EC 2.3.1.85, 2.3.1.86, 4.2.1.58, 4.2.1.59, 4.2.1.61), encoded by Glov_0763 or Glov_1937 or Glov_2191.
- H(+) + 3-Oxohexanoyl-[acp] + NADPH <=> (R)-3-Hydroxyhexanoyl-[acp] + NADP(+) in the intracellular. (3R)-3-Hydroxyhexanoyl-[acyl-carrier-protein]:NADP+ oxidoreductase (EC 1.1.1.100, 2.3.1.85, 2.3.1.86), encoded by Glov_1936 or Glov_2194.
- H2O + trans-Hex-2-enoyl-[acp] <=> (R)-3-Hydroxyhexanoyl-[acp] in the intracellular. (3R)-3-Hydroxybutanoyl-[acyl-carrier-protein] hydro-lyase (EC 2.3.1.85, 2.3.1.86, 4.2.1.58, 4.2.1.59), encoded by Glov_0763 or Glov_1937 or Glov_2191.
- H(+) + acetoacetyl-[acyl-carrier protein] + NADPH <=> NADP(+) + (3R)-3-Hydroxybutanoyl-[acyl-carrier protein] in the intracellular. (3R)-3-Hydroxybutanoyl-[acyl-carrier protein]:NADP+ oxidoreductase (EC 1.1.1.100, 2.3.1.85, 2.3.1.86), encoded by Glov_1936 or Glov_2194.
- H2O + But-2-enoyl-[acyl-carrier protein] <=> (3R)-3-Hydroxybutanoyl-[acyl-carrier protein] in the intracellular. (3R)-3-Hydroxybutanoyl-[acyl-carrier-protein] hydro-lyase (EC 4.2.1.58, 4.2.1.59), encoded by Glov_0763 or Glov_1937 or Glov_2191.
- H(+) + trans-Tetradec-2-enoyl-[acp] + NADPH <=> NADP(+) + myristoyl-[acyl-carrier protein] in the intracellular. Tetradecanoyl-[acyl-carrier protein]:malonyl-CoA C-acyltransferase(decarboxylating, oxoacyl- and enoyl-reducing and thioester-hydrolysing) (EC 1.3.1.10, 2.3.1.85), encoded by Glov_2912 or Glov_3422.
- CO(2) + 3-oxopalmitoyl-[acyl-carrier protein] + holo-[acyl-carrier protein] <=> carboxyacetyl-[acyl-carrier protein] + myristoyl-[acyl-carrier protein] in the intracellular. Tetradecanoyl-[acyl-carrier protein]:malonyl-[acyl-carrier-protein] C-acyltransferase (decarboxylating) (EC 2.3.1.179, 2.3.1.180, 2.3.1.41, 2.3.1.85, 2.3.1.86), encoded by Glov_1934 or Glov_2193.
- acetyl-[acyl-carrier protein] + carboxyacetyl-[acyl-carrier protein] <=> acetoacetyl-[acyl-carrier protein] + CO(2) + holo-[acyl-carrier protein] in the intracellular. Acyl-[acyl-carrier-protein]:malonyl-[acyl-carrier-protein] C-acyltransferase (decarboxylating) (EC 2.3.1.179, 2.3.1.180, 2.3.1.41, 2.3.1.85, 2.3.1.86), encoded by Glov_0418 or Glov_1939 or Glov_2269 or Glov_2418 or Glov_1934 or Glov_2193.
- CoA + acetyl-[acyl-carrier protein] <=> acetyl-CoA(4-) + holo-[acyl-carrier protein] in the intracellular. acetyl-CoA:[acyl-carrier-protein] S-acetyltransferase (EC 2.3.1.179, 2.3.1.180, 2.3.1.38, 2.3.1.41, 2.3.1.85, 2.3.1.86), encoded by Glov_0418 or Glov_1939 or Glov_2269 or Glov_2418.
- CO(2) + 3-Oxotetradecanoyl-[acp] + holo-[acyl-carrier protein] <=> carboxyacetyl-[acyl-carrier protein] + a dodecanoyl-[acp] in the intracellular. dodecanoyl-[acyl-carrier-protein]:malonyl-[acyl-carrier-protein] C-acyltransferase (decarboxylating) (EC 2.3.1.179, 2.3.1.180, 2.3.1.41, 2.3.1.85, 2.3.1.86), encoded by Glov_1934 or Glov_2193.
- H(+) + NADH(2-) + trans-Dodec-2-enoyl-[acp] <=> a dodecanoyl-[acp] + NAD(+) in the intracellular. Dodecanoyl-[acyl-carrier protein]:malonyl-CoA C-acyltransferase(decarboxylating, oxoacyl- and enoyl-reducing) (EC 1.3.1.9, 2.3.1.86), encoded by Glov_2912 or Glov_3422.
- H(+) + trans-Dodec-2-enoyl-[acp] + NADPH <=> NADP(+) + a dodecanoyl-[acp] in the intracellular. Dodecanoyl-[acyl-carrier protein]: malonyl-CoA C-acyltransferase(decarboxylating, oxoacyl- and enoyl-reducing and thioester-hydrolysing) (EC 1.3.1.10, 2.3.1.85), encoded by Glov_2912 or Glov_3422.
- H2O + a dodecanoyl-[acp] <=> H(+) + laurate + holo-[acyl-carrier protein] in the intracellular. Dodecanoyl-[acyl-carrier-protein] hydrolase (EC 3.1.2.14, 3.1.2.21), no gene assigned.
- CO(2) + 3-Oxododecanoyl-[acp] + holo-[acyl-carrier protein] <=> decanoyl-[acyl-carrier protein] + carboxyacetyl-[acyl-carrier protein] in the intracellular. Decanoyl-[acyl-carrier protein]:malonyl-[acyl-carrier-protein] C-acyltransferase (decarboxylating) (EC 2.3.1.179, 2.3.1.180, 2.3.1.41, 2.3.1.85, 2.3.1.86), encoded by Glov_1934 or Glov_2193.
- H(+) + NADH(2-) + trans-Dec-2-enoyl-[acp] <=> decanoyl-[acyl-carrier protein] + NAD(+) in the intracellular. Decanoyl-[acyl-carrier protein]:malonyl-CoA C-acyltransferase(decarboxylating, oxoacyl- and enoyl-reducing) (EC 1.3.1.9, 2.3.1.86), encoded by Glov_2912 or Glov_3422.
- H(+) + trans-Dec-2-enoyl-[acp] + NADPH <=> decanoyl-[acyl-carrier protein] + NADP(+) in the intracellular. Decanoyl-[acyl-carrier protein]:malonyl-CoA C-acyltransferase(decarboxylating, oxoacyl- and enoyl-reducing and thioester-hydrolysing) (EC 1.3.1.10, 2.3.1.85), encoded by Glov_2912 or Glov_3422.
- H(+) + trans-Oct-2-enoyl-[acp] + NADPH <=> NADP(+) + octanoyl-[acyl-carrier protein] in the intracellular. Octanoyl-[acyl-carrier protein]:malonyl-CoA C-acyltransferase(decarboxylating, oxoacyl- and enoyl-reducing and thioester-hydrolysing) (EC 1.3.1.10, 2.3.1.85), encoded by Glov_2912 or Glov_3422.
- H(+) + trans-Hex-2-enoyl-[acp] + NADPH <=> Hexanoyl-[acp] + NADP(+) in the intracellular. Hexanoyl-[acyl-carrier protein]:oxoacyl- and enoyl-reducing and thioester-hydrolysing) (EC 1.3.1.10, 2.3.1.85), encoded by Glov_2912 or Glov_3422.
- CO(2) + 3-Oxooctanoyl-[acp] + holo-[acyl-carrier protein] <=> carboxyacetyl-[acyl-carrier protein] + Hexanoyl-[acp] in the intracellular. hexanoyl-[acyl-carrier protein]:malonyl-[acyl-carrier-protein] C-acyltransferase (decarboxylating) (EC 2.3.1.179, 2.3.1.180, 2.3.1.41, 2.3.1.85, 2.3.1.86), encoded by Glov_1934 or Glov_2193.
- H(+) + NADH(2-) + trans-Hex-2-enoyl-[acp] <=> Hexanoyl-[acp] + NAD(+) in the intracellular. Hexanoyl-[acyl-carrier protein]:malonyl-CoA C-acyltransferase(decarboxylating, oxoacyl- and enoyl-reducing) (EC 1.3.1.9, 2.3.1.86), encoded by Glov_2912 or Glov_3422.
- H(+) + NADH(2-) + trans-Tetradec-2-enoyl-[acp] <=> myristoyl-[acyl-carrier protein] + NAD(+) in the intracellular. Tetradecanoyl-[acyl-carrier protein]:malonyl-CoA C-acyltransferase(decarboxylating, oxoacyl- and enoyl-reducing) (EC 1.3.1.9, 2.3.1.86), encoded by Glov_2912 or Glov_3422.
- H(+) + NADH(2-) + trans-Oct-2-enoyl-[acp] <=> NAD(+) + octanoyl-[acyl-carrier protein] in the intracellular. Octanoyl-[acyl-carrier protein]:malonyl-CoA C-acyltransferase(decarboxylating, oxoacyl- and enoyl-reducing) (EC 1.3.1.9, 2.3.1.86), encoded by Glov_2912 or Glov_3422.
- H(+) + NADH(2-) + But-2-enoyl-[acyl-carrier protein] <=> Butyryl-[acp] + NAD(+) in the intracellular. Butyryl-[acyl-carrier protein]:malonyl-CoA C-acyltransferase(decarboxylating, oxoacyl- and enoyl-reducing) (EC 1.3.1.9, 2.3.1.86), encoded by Glov_2912 or Glov_3422.
- CO(2) + 3-Oxohexanoyl-[acp] + holo-[acyl-carrier protein] <=> carboxyacetyl-[acyl-carrier protein] + Butyryl-[acp] in the intracellular. butyryl-[acyl-carrier protein]:malonyl-[acyl-carrier-protein] C-acyltransferase (decarboxylating) (EC 2.3.1.179, 2.3.1.180, 2.3.1.41, 2.3.1.85, 2.3.1.86), encoded by Glov_1934 or Glov_2193.
- H(+) + But-2-enoyl-[acyl-carrier protein] + NADPH <=> Butyryl-[acp] + NADP(+) in the intracellular. Butyryl-[acyl-carrier protein]:malonyl-CoA C-acyltransferase(decarboxylating, oxoacyl- and enoyl-reducing and thioester-hydrolysing) (EC 1.3.1.10), encoded by Glov_2912 or Glov_3422.
- CO(2) + 3-Oxodecanoyl-[acp] + holo-[acyl-carrier protein] <=> carboxyacetyl-[acyl-carrier protein] + octanoyl-[acyl-carrier protein] in the intracellular. Octanoyl-[acyl-carrier protein]:malonyl-[acyl-carrier-protein] C-acyltransferase (decarboxylating) (EC 2.3.1.179, 2.3.1.180, 2.3.1.41, 2.3.1.85, 2.3.1.86), encoded by Glov_1934 or Glov_2193.
- CoA + carboxyacetyl-[acyl-carrier protein] <=> malonyl-CoA(5-) + holo-[acyl-carrier protein] in the intracellular. Malonyl-CoA:[acyl-carrier-protein] S-malonyltransferase (EC 2.3.1.0, 2.3.1.39, 2.3.1.85, 2.3.1.86), encoded by Glov_1938.
- H(+) + malonyl-CoA(5-) + ADP + phosphate <=> acetyl-CoA(4-) + ATP + bicarbonate in the intracellular. Acetyl-CoA:carbon-dioxide ligase (ADP-forming) (EC 6.4.1.2), encoded by Glov_1237 or Glov_1597 or Glov_1598 or Glov_2724.
- diphosphate(3-) + AMP + palmitoyl-CoA <=> palmitate + CoA + ATP in the intracellular. Palmitate:CoA ligase (AMP-forming) (EC 6.2.1.12, 6.2.1.3), encoded by MetaCyc_GH32_3468_MONOMER.

Genes: Glov_2912, Glov_3422, Glov_0763, Glov_1937, Glov_2191, Glov_1934, Glov_2193, Glov_1936, Glov_2194, Glov_0418, Glov_1939, Glov_2269, Glov_2418, Glov_1938, Glov_1237, Glov_1597, Glov_1598, Glov_2724, MetaCyc_GH32_3468_MONOMER